# Cardiolipin Biosynthesis CL(22:5(4Z,7Z,10Z,13Z,16Z)/20:4(5Z,8Z,11Z,14Z)/20:4(5Z,8Z,11Z,14Z)/18:1(9Z)) (SMP0250957)

Organism: Homo sapiens
Category: Metabolite Pathway / Metabolic

## Summary
Cardiolipin (CL) is an important component of the inner mitochondrial membrane where it constitutes about 20% of the total lipid composition. It is essential for the optimal function of numerous enzymes that are involved in mitochondrial energy metabolism (Wikipedia). Cardiolipin biosynthesis occurs mainly in the mitochondria, but there also exists an alternative synthesis route for CDP-diacylglycerol that takes place in the endoplasmic reticulum. This second route may supplement this pathway. All membrane-localized enzymes are coloured dark green in the image. First, dihydroxyacetone phosphate (or glycerone phosphate) from glycolysis is used by the cytosolic enzyme glycerol-3-phosphate dehydrogenase [NAD(+)] to synthesize sn-glycerol 3-phosphate. Second, the mitochondrial outer membrane enzyme glycerol-3-phosphate acyltransferase esterifies an acyl-group to the sn-1 position of sn-glycerol 3-phosphate to form 1-acyl-sn-glycerol 3-phosphate (lysophosphatidic acid or LPA). Third, the enzyme 1-acyl-sn-glycerol-3-phosphate acyltransferase converts LPA into phosphatidic acid (PA or 1,2-diacyl-sn-glycerol 3-phosphate) by esterifying an acyl-group to the sn-2 position of the glycerol backbone. PA is then transferred to the inner mitochondrial membrane to continue cardiolipin synthesis. Fourth, magnesium-dependent phosphatidate cytidylyltransferase catalyzes the conversion of PA into CDP-diacylglycerol. Fifth, CDP-diacylglycerol--glycerol-3-phosphate 3-phosphatidyltransferase synthesizes phosphatidylglycerophosphate (PGP). Sixth, phosphatidylglycerophosphatase and protein-tyrosine phosphatase dephosphorylates PGP to form phosphatidylglycerol (PG). Last, cardiolipin synthase catalyzes the synthesis of cardiolipin by transferring a phosphatidyl group from a second CDP-diacylglycerol to PG. It requires a divalent metal cation cofactor.

## Reactions among these elements
1. Dihydroxyacetone phosphate + NADH => Glycerol 3-phosphate + NAD; catalyst: Glycerol-3-phosphate dehydrogenase [NAD(+)], cytoplasmic (GPD1)
2. Osbondoyl-CoA + Glycerol 3-phosphate => Coenzyme A + LysoPA(22:5(4Z,7Z,10Z,13Z,16Z)/0:0); catalyst: Glycerol-3-phosphate acyltransferase (GPAM)
3. LysoPA(22:5(4Z,7Z,10Z,13Z,16Z)/0:0) + Arachidonyl-CoA => PA(22:5(4Z,7Z,10Z,13Z,16Z)/20:4(5Z,8Z,11Z,14Z)) + Coenzyme A; catalyst: 1-Acyl-sn-glycerol-3-phosphate acyltransferase epsilon (AGPAT5)
4. Cytidine triphosphate + PA(22:5(4Z,7Z,10Z,13Z,16Z)/20:4(5Z,8Z,11Z,14Z)) => Pyrophosphate + CDP-DG(22:5(4Z,7Z,10Z,13Z,16Z)/20:4(5Z,8Z,11Z,14Z)); catalyst: Phosphatidate cytidylyltransferase 2 (CDS2)
5. CDP-DG(22:5(4Z,7Z,10Z,13Z,16Z)/20:4(5Z,8Z,11Z,14Z)) + Glycerol 3-phosphate => PGP(22:5(4Z,7Z,10Z,13Z,16Z)/20:4(5Z,8Z,11Z,14Z)) + Cytidine monophosphate; catalyst: CDP-diacylglycerol--glycerol-3-phosphate 3-phosphatidyltransferase, mitochondrial (PGS1)

## Proteins
Glycerol-3-phosphate dehydrogenase [NAD(+)], cytoplasmic (GPD1, P21695); 1-Acyl-sn-glycerol-3-phosphate acyltransferase epsilon (AGPAT5, Q9NUQ2); Phosphatidate cytidylyltransferase 2 (CDS2, O95674); CDP-diacylglycerol--glycerol-3-phosphate 3-phosphatidyltransferase, mitochondrial (PGS1, Q32NB8); Phosphatidylglycerophosphatase and protein-tyrosine phosphatase 1 (PTPMT1, Q8WUK0); Cardiolipin synthase (CRLS1, Q9UJA2); Glycerol-3-phosphate acyltransferase

## Genes in the diagram
GPAM

## Metabolites
Arachidonyl-CoA; CDP-DG(20:4(5Z,8Z,11Z,14Z)/18:1(9Z)); CDP-DG(22:5(4Z,7Z,10Z,13Z,16Z)/20:4(5Z,8Z,11Z,14Z)); Coenzyme A; Cytidine monophosphate; Cytidine triphosphate; Dihydroxyacetone phosphate; Glycerol 3-phosphate; Hydrogen Ion; LysoPA(22:5(4Z,7Z,10Z,13Z,16Z)/0:0); NAD; NADH; Osbondoyl-CoA; PA(22:5(4Z,7Z,10Z,13Z,16Z)/20:4(5Z,8Z,11Z,14Z)); PG(16:0/16:0); PGP(22:5(4Z,7Z,10Z,13Z,16Z)/20:4(5Z,8Z,11Z,14Z)); Phosphate; Pyrophosphate; Water

## References
PMID 16678169, PMID 21173190, PMID 22409430, PMID 16460752, PMID 24549054, PMID 7772607, PMID 14702039, PMID 17974005